One subsystem of EMBL GEMs Pseudoxanthomonas mexicana CCH9 G4, a genome-scale metabolic model of Pseudoxanthomonas mexicana CCH9 G4: 70 reactions and 4 genes.
The model file names no subsystems; reactions are grouped by the subsystem or pathway that their identifiers have in BiGG, VMH, KEGG or MetaCyc, so a group may be only a fragment of its pathway.

1. 3 hydroxyphenylacetic acid transport via diffusion extracellular to periplasm
   3 Hydroxyphenylacetic acid [extracellular space] <-> 3 Hydroxyphenylacetic acid [periplasm]
   Genes: WP_062350533.1

2. LalaDgluMdap (tripeptide) transport via diffusion (extracellular to periplasm)
   L-alanine-D-glutamate-meso-2,6-diaminoheptanedioate [extracellular space] <-> L-alanine-D-glutamate-meso-2,6-diaminoheptanedioate [periplasm]

3. LalaDgluMdapDala (pentapeptide) transport via diffusion (extracellular to periplasm)
   L-alanine-D-glutamate-meso-2,6-diaminoheptanedioate-D-alanine [extracellular space] <-> L-alanine-D-glutamate-meso-2,6-diaminoheptanedioate-D-alanine [periplasm]

4. Acetate transport via diffusion (extracellular to periplasm)
   Acetate [extracellular space] <-> Acetate [periplasm]
   Genes: WP_083537952.1

5. Alpha-ketoglutarate transport via diffusion (extracellular to periplasm)
   2-Oxoglutarate [extracellular space] <-> 2-Oxoglutarate [periplasm]

6. D-alanyl-D-alanine (DalaDala) transport via diffusion (extracellular to periplasm)
   D-Alanyl-D-alanine [extracellular space] <-> D-Alanyl-D-alanine [periplasm]

7. Arsenite transport via diffusion (extracellular to periplasm)
   Arsenite [extracellular space] <-> Arsenite [periplasm]

8. L-aspartate transport via diffusion (extracellular to periplasm)
   L-Aspartate [extracellular space] <-> L-Aspartate [periplasm]

9. Butyrate transport via diffusion (extracellular to periplasm)
   Butyrate (n-C4:0) [extracellular space] <-> Butyrate (n-C4:0) [periplasm]
   Genes: WP_083537952.1

10. Calcium (Ca+2) transport via diffusion (extracellular to periplasm), EC 3.6.3.8
   Calcium [extracellular space] <-> Calcium [periplasm]
   Genes: WP_083537952.1

11. Cadmium (Cd+2) transport via diffusion (extracellular to periplasm)
   Cadmium [extracellular space] <-> Cadmium [periplasm]
   Genes: WP_083537952.1

12. Cellobiose transport transport via diffusion extracellular to periplasm
   Cellobiose [extracellular space] <-> Cellobiose [periplasm]
   Genes: WP_062350533.1

13. Cellobiose transport via permease
   Cellobiose [periplasm] -> Cellobiose [cytosol]

14. Chloride (Cl-1) transport via diffusion (extracellular to periplasm)
   Chloride [extracellular space] <-> Chloride [periplasm]
   Genes: WP_083537952.1

15. CO2 transport via diffusion (extracellular to periplasm)
   CO2 [extracellular space] <-> CO2 [periplasm]
   Genes: WP_083537952.1

16. Cobalt (Co+2) transport via diffusion (extracellular to periplasm)
   Co2+ [extracellular space] <-> Co2+ [periplasm]
   Genes: WP_083537952.1

17. Copper (Cu+2) transport via diffusion (extracellular to periplasm)
   Cu2+ [extracellular space] <-> Cu2+ [periplasm]
   Genes: WP_083537952.1

18. Copper (Cu+1) transport via diffusion (extracellular to periplasm)
   Cu+ [extracellular space] <-> Cu+ [periplasm]
   Genes: WP_083537952.1

19. L-cysteine transport via diffusion (extracellular to periplasm)
   L-Cysteine [extracellular space] <-> L-Cysteine [periplasm]

20. D-Alanine transport via diffusion (extracellular to periplasm)
   D-Alanine [extracellular space] <-> D-Alanine [periplasm]

21. 1,5-Diaminopentane transport via diffusion (extracellular to periplasm)
   1,5-Diaminopentane [extracellular space] <-> 1,5-Diaminopentane [periplasm]

22. D-arabinose transport via diffusion (extracellular to periplasm)
   D Arabinose [extracellular space] <-> D Arabinose [periplasm]
   Genes: WP_062350533.1

23. Decanoate transport via diffusion (extracellular to periplasm)
   Decanoate (n-C10:0) [extracellular space] <-> Decanoate (n-C10:0) [periplasm]

24. Ethanol transport via diffusion (extracellular to periplasm)
   Ethanol [extracellular space] <-> Ethanol [periplasm]
   Genes: WP_083537952.1

25. Iron (II) transport via diffusion (extracellular to periplasm)
   Fe2+ [extracellular space] <-> Fe2+ [periplasm]
   Genes: WP_083537952.1

26. Iron (III) transport via diffusion (extracellular to periplasm)
   Fe3+ [extracellular space] <-> Fe3+ [periplasm]
   Genes: WP_083537952.1

27. Formate transport via diffusion (extracellular to periplasm)
   Formate [extracellular space] <-> Formate [periplasm]
   Genes: WP_083537952.1

28. Fumarate transport via diffusion (extracellular to periplasm)
   Fumarate [extracellular space] <-> Fumarate [periplasm]

29. Glycero-3-phosphoethanolamine transport via diffusion (extracellular to periplasm)
   Sn-Glycero-3-phosphoethanolamine [extracellular space] <-> Sn-Glycero-3-phosphoethanolamine [periplasm]

30. D-galactose transport via diffusion (extracellular to periplasm)
   D-Galactose [extracellular space] <-> D-Galactose [periplasm]

31. D-galacturonate transport via diffusion (extracellular to periplasm)
   D-Galacturonate [extracellular space] <-> D-Galacturonate [periplasm]
   Genes: WP_083537952.1

32. Glucose transport via diffusion (extracellular to periplasm)
   D-Glucose [extracellular space] <-> D-Glucose [periplasm]

33. D-glucuronat transport via diffusion (extracellular to periplasm)
   D-Glucuronate [extracellular space] <-> D-Glucuronate [periplasm]
   Genes: WP_083537952.1

34. Glycerol transport via diffusion (extracellular to periplasm)
   Glycerol [extracellular space] <-> Glycerol [periplasm]
   Genes: WP_083537952.1

35. H2O transport via diffusion (extracellular to periplasm)
   H2O [extracellular space] <-> H2O [periplasm]
   Genes: WP_062351603.1 or WP_062354818.1 or WP_083537952.1 (can also be spontaneous)

36. Hydrogen transport via diffusion (extracellular to periplasm)
   H2 [extracellular space] <-> H2 [periplasm]
   Genes: WP_083537952.1

37. 3-hydroxycinnamic acid transport via diffusion (extracellular to periplasm)
   3-hydroxycinnamic acid [extracellular space] <-> 3-hydroxycinnamic acid [periplasm]

38. L-homoserine transport via diffusion (extracellular to periplasm)
   L-Homoserine [extracellular space] <-> L-Homoserine [periplasm]

39. Proton transport via diffusion (extracellular to periplasm)
   H+ [extracellular space] <-> H+ [periplasm]
   Genes: WP_083537952.1

40. Hypoxanthine transport via diffusion (extracellular to periplasm)
   Hypoxanthine [extracellular space] <-> Hypoxanthine [periplasm]
   Genes: WP_083537952.1

41. L-isoleucine transport via diffusion (extracellular to periplasm)
   L-Isoleucine [extracellular space] <-> L-Isoleucine [periplasm]
   Genes: WP_083537952.1

42. Inositol transport via diffusion (extracellular to periplasm)
   Myo-Inositol [extracellular space] <-> Myo-Inositol [periplasm]

43. Potassium transport via diffusion (extracellular to periplasm)
   Potassium [extracellular space] <-> Potassium [periplasm]
   Genes: WP_083537952.1

44. L-leucine transport via diffusion (extracellular to periplasm)
   L-Leucine [extracellular space] <-> L-Leucine [periplasm]
   Genes: WP_083537952.1

45. L-lysine transport via diffusion (extracellular to periplasm)
   L-Lysine [extracellular space] <-> L-Lysine [periplasm]
   Genes: WP_083537952.1

46. D-Malate transport via diffusion (extracellular to periplasm)
   D-Malate [extracellular space] <-> D-Malate [periplasm]

47. Methanol transport via diffusion (extracellular to periplasm)
   Methanol [extracellular space] <-> Methanol [periplasm]
   Genes: WP_083537952.1

48. Magnesium (Mg+2) transport via diffusion (extracellular to periplasm)
   Magnesium [extracellular space] <-> Magnesium [periplasm]
   Genes: WP_083537952.1

49. Manganese (Mn+2) transport via diffusion (extracellular to periplasm)
   Mn2+ [extracellular space] <-> Mn2+ [periplasm]
   Genes: WP_083537952.1

50. Molybdate transport via diffusion (extracellular to periplasm)
   Molybdate [extracellular space] <-> Molybdate [periplasm]
   Genes: WP_083537952.1

51. Nitrious oxide transport via diffusion (extracellular to periplasm)
   Nitrous oxide [extracellular space] <-> Nitrous oxide [periplasm]

52. Sodium transport via diffusion (extracellular to periplasm)
   Sodium [extracellular space] <-> Sodium [periplasm]
   Genes: WP_083537952.1

53. Ammonia transport via diffusion (extracellular to periplasm)
   Ammonium [extracellular space] <-> Ammonium [periplasm]
   Genes: WP_083537952.1 (can also be spontaneous)

54. Nickel transport via diffusion (extracellular to periplasm)
   Nickel [extracellular space] <-> Nickel [periplasm]
   Genes: WP_083537952.1

55. Nitrite transport via diffusion (extracellular to periplasm)
   Nitrite [extracellular space] <-> Nitrite [periplasm]
   Genes: WP_083537952.1

56. Nitrate transport via diffusion (extracellular to periplasm)
   Nitrate [extracellular space] <-> Nitrate [periplasm]
   Genes: WP_083537952.1

57. Oxaloacetate transport via diffusion extracellular to periplasm, EC 5.3.2.2
   Oxaloacetate [extracellular space] <-> Oxaloacetate [periplasm]

58. Octanoate transport via diffusion (extracellular to periplasm)
   Octanoate (n-C8:0) [extracellular space] <-> Octanoate (n-C8:0) [periplasm]

59. Orotate transport via diffusion (extracellular to periplasm)
   Orotate [extracellular space] <-> Orotate [periplasm]

60. Phosphate transport via diffusion (extracellular to periplasm)
   Phosphate [extracellular space] <-> Phosphate [periplasm]
   Genes: WP_083537952.1

61. Propionate transport via diffusion
   Propionate (n-C3:0) [extracellular space] <-> Propionate (n-C3:0) [periplasm]
   Genes: WP_083537952.1

62. Putrescine transport via diffusion (extracellular to periplasm)
   Putrescine [extracellular space] <-> Putrescine [periplasm]

63. Pyruvate transport via diffusion (extracellular to periplasm)
   Pyruvate [extracellular space] <-> Pyruvate [periplasm]
   Genes: WP_083537952.1

64. Raffinose transport transport via diffusion extracellular to periplasm
   Raffinose [extracellular space] <-> Raffinose [periplasm]
   Genes: WP_062350533.1

65. Shikimate transport via diffusion (extracellular to periplasm)
   Shikimate [extracellular space] <-> Shikimate [periplasm]

66. Sulfite transport via diffusion (extracellular to periplasm)
   Sulfite [extracellular space] <-> Sulfite [periplasm]
   Genes: WP_083537952.1

67. Sulfate transport via diffusion (extracellular to periplasm)
   Sulfate [extracellular space] <-> Sulfate [periplasm]
   Genes: WP_083537952.1

68. D-tartrate transport via diffusion (extracellular to periplasm)
   D-tartrate [extracellular space] <-> D-tartrate [periplasm]

69. Thiosulfate transport via diffusion (extracellular to periplasm)
   Thiosulfate [extracellular space] <-> Thiosulfate [periplasm]
   Genes: WP_083537952.1

70. Zinc (Zn+2) transport via diffusion (extracellular to periplasm)
   Zinc [extracellular space] <-> Zinc [periplasm]
   Genes: WP_083537952.1

Subsystem: Transport, Outer Membrane Porin